I3M07 (sirno/misosoup): Citric Acid Cycle
Organism: an organism or community that the file does not name
12 reactions and 18 genes.
The model file names no subsystems; reactions are grouped by the subsystem or pathway that their identifiers have in BiGG, VMH, KEGG or MetaCyc, so a group may be only a fragment of its pathway.

- Fumarate + Menaquinol 8 -> Menaquinone 8 + Succinate in the cytosol. Fumarate reductase, encoded by (SEED_fig_6666666_304750_peg_1604 and SEED_fig_6666666_304750_peg_1605 and SEED_fig_6666666_304750_peg_1607) or (SEED_fig_6666666_304750_peg_1604 and SEED_fig_6666666_304750_peg_1606 and SEED_fig_6666666_304750_peg_1607) or (SEED_fig_6666666_304750_peg_1605 and SEED_fig_6666666_304750_peg_1606 and SEED_fig_6666666_304750_peg_1607) or (SEED_fig_6666666_304750_peg_1604 and SEED_fig_6666666_304750_peg_1605 and SEED_fig_6666666_304750_peg_1606 and SEED_fig_6666666_304750_peg_1607).
- ATP + CoA + Succinate <-> ADP + Phosphate + Succinyl-CoA in the cytosol. Succinyl-CoA synthetase (ADP-forming) (EC 6.2.1.5), encoded by SEED_fig_6666666_304750_peg_1877 and SEED_fig_6666666_304750_peg_1878.
- 2-Demethylmenaquinol 8 + Fumarate -> 2-Demethylmenaquinone 8 + Succinate in the cytosol. Fumarate reductase (EC 1.3.99.1), encoded by (SEED_fig_6666666_304750_peg_1604 and SEED_fig_6666666_304750_peg_1605 and SEED_fig_6666666_304750_peg_1607) or (SEED_fig_6666666_304750_peg_1604 and SEED_fig_6666666_304750_peg_1606 and SEED_fig_6666666_304750_peg_1607) or (SEED_fig_6666666_304750_peg_1605 and SEED_fig_6666666_304750_peg_1606 and SEED_fig_6666666_304750_peg_1607) or (SEED_fig_6666666_304750_peg_1604 and SEED_fig_6666666_304750_peg_1605 and SEED_fig_6666666_304750_peg_1606 and SEED_fig_6666666_304750_peg_1607).
- Fumarate + H2O <-> L-Malate in the cytosol. Fumarase (EC 4.2.1.2), encoded by SEED_fig_6666666_304750_peg_1376 or SEED_fig_6666666_304750_peg_1989.
- L-Malate + NAD+ <-> H+ + NADH + Oxaloacetate in the cytosol. Malate dehydrogenase (EC 1.1.1.37), encoded by SEED_fig_6666666_304750_peg_888.
- Acetyl-CoA + H2O + Oxaloacetate -> Citrate + CoA + H+ in the cytosol. Citrate synthase (EC 2.3.3.3), encoded by SEED_fig_6666666_304750_peg_1885.
- Citrate <-> Isocitrate in the cytosol. Aconitase (EC 4.2.1.3), encoded by SEED_fig_6666666_304750_peg_3513.
- Cis-Aconitate + H2O <-> Isocitrate in the cytosol. Aconitase (half-reaction B, Isocitrate hydro-lyase) (EC 4.2.1.3), encoded by SEED_fig_6666666_304750_peg_3513.
- Isocitrate + NADP+ <-> 2-Oxoglutarate + CO2 + NADPH in the cytosol. Isocitrate dehydrogenase (NADP) (EC 1.1.1.42), encoded by SEED_fig_6666666_304750_peg_4056.
- 2-Oxoglutarate + CoA + NAD+ -> CO2 + NADH + Succinyl-CoA in the cytosol. 2-Oxogluterate dehydrogenase (EC 2.3.1.61), encoded by SEED_fig_6666666_304750_peg_1879 and SEED_fig_6666666_304750_peg_1880 and SEED_fig_6666666_304750_peg_3496.
- Citrate <-> Cis-Aconitate + H2O in the cytosol. Aconitase (half-reaction A, Citrate hydro-lyase) (EC 4.2.1.3), encoded by SEED_fig_6666666_304750_peg_3513.
- FADH2 + Fumarate -> FAD + Succinate in the cytosol. Succinate dehydrogenase (EC 1.3.5.1), encoded by SEED_fig_6666666_304750_peg_1881 and SEED_fig_6666666_304750_peg_1882 and SEED_fig_6666666_304750_peg_1884.